# Pantothenate and CoA biosynthesis - Ruegeria sp. YS9
KEGG pathway ruy00770
Organism: Ruegeria sp. YS9 (Prokaryotes > Bacteria > Alphaproteobacteria > Ruegeria)
Projected from a reference pathway through KEGG orthologs, so not all of it need apply to this organism.
Only part of this genome's gene assignments is listed here.
Class: Metabolism > Metabolism of cofactors and vitamins

## Coenzyme A biosynthesis, pantothenate => CoA (module M00120, complete in this genome)
(1) Pantothenate => D-4'-Phosphopantothenate. Reaction R03018.
(2) D-4'-Phosphopantothenate => (R)-4'-Phosphopantothenoyl-L-cysteine. CTP + D-4'-Phosphopantothenate + L-Cysteine <=> CMP + Diphosphate + (R)-4'-Phosphopantothenoyl-L-cysteine (R04231, EC 6.3.2.5). Catalysed by phosphopantothenoylcysteine decarboxylase / phosphopantothenate---cysteine ligase: coaBC (NOR97_01260).
(3) (R)-4'-Phosphopantothenoyl-L-cysteine => Pantetheine 4'-phosphate. (R)-4'-Phosphopantothenoyl-L-cysteine <=> Pantetheine 4'-phosphate + CO2 (R03269, EC 4.1.1.36). Catalysed by phosphopantothenoylcysteine decarboxylase / phosphopantothenate---cysteine ligase: coaBC.
(4) Pantetheine 4'-phosphate <=> Dephospho-CoA. ATP + Pantetheine 4'-phosphate <=> Diphosphate + Dephospho-CoA (R03035, EC 2.7.7.3). Catalysed by pantetheine-phosphate adenylyltransferase: coaD (NOR97_06930).
(5) Dephospho-CoA => CoA. ATP + Dephospho-CoA <=> ADP + CoA (R00130, EC 2.7.1.24). Catalysed by dephospho-CoA kinase: coaE (NOR97_15375).

## Pantothenate biosynthesis, 2-oxoisovalerate/spermine => pantothenate (module M00913, partly present)
(1) 3-Methyl-2-oxobutanoic acid => 2-Dehydropantoate. 5,10-Methylenetetrahydrofolate + 3-Methyl-2-oxobutanoic acid + H2O <=> Tetrahydrofolate + 2-Dehydropantoate (R01226, EC 2.1.2.11). Catalysed by 3-methyl-2-oxobutanoate hydroxymethyltransferase: panB (NOR97_14505).
(2) 2-Dehydropantoate <=> (R)-Pantoate. Reaction R02472.
(3) New starting compound: Spermine => 3-Aminopropanal. Reaction R09076.
(4) 3-Aminopropanal => beta-Alanine. 3-Aminopropanal + NAD+ + H2O <=> beta-Alanine + NADH + H+ (R00904, EC 1.2.1.3). Catalysed by aldehyde dehydrogenase (NAD+): NOR97_14035, NOR97_14205, NOR97_14475.
(5) (R)-Pantoate + beta-Alanine => Pantothenate. ATP + (R)-Pantoate + beta-Alanine <=> AMP + Diphosphate + Pantothenate (R02473, EC 6.3.2.1). Catalysed by pantoate--beta-alanine ligase: panC (NOR97_14510).

## Further reactions
  Pantetheine 4'-phosphate <=> Dephospho-CoA. Dephospho-CoA + H2O <=> Pantetheine 4'-phosphate + AMP (R03036, EC 3.6.1.9). Catalysed by nucleoside triphosphate diphosphatase: mazG (NOR97_08860).
  CoA + Apo-[acyl-carrier protein] => Acyl-carrier protein + Adenosine 3',5'-bisphosphate. CoA + Apo-[acyl-carrier protein] <=> Adenosine 3',5'-bisphosphate + Acyl-carrier protein (R01625, EC 2.7.8.7). Catalysed by holo-[acyl-carrier protein] synthase: acpS (NOR97_02615).
  Pyruvate => (S)-2-Acetolactate. (S)-2-Acetolactate + CO2 <=> 2 Pyruvate (R00226, EC 2.2.1.6). Catalysed by acetolactate synthase I/II/III large subunit: NOR97_04420, NOR97_09200, NOR97_12640, NOR97_12740, NOR97_17510; acetolactate synthase I/III small subunit: ilvN (NOR97_09205).
  (S)-2-Acetolactate => (R)-2,3-Dihydroxy-3-methylbutanoate. (R)-2,3-Dihydroxy-3-methylbutanoate + NADP+ <=> (S)-2-Acetolactate + NADPH + H+ (R04439, EC 1.1.1.86). Catalysed by ketol-acid reductoisomerase: ilvC (NOR97_05635).
  (R)-2,3-Dihydroxy-3-methylbutanoate => 3-Methyl-2-oxobutanoic acid. (R)-2,3-Dihydroxy-3-methylbutanoate <=> 3-Methyl-2-oxobutanoic acid + H2O (R04441, EC 4.2.1.9). Catalysed by dihydroxy-acid dehydratase: ilvD (NOR97_15905).
  5,6-Dihydrouracil <=> Uracil. 5,6-Dihydrouracil + NAD+ <=> Uracil + NADH + H+ (R00977, EC 1.3.1.1). Catalysed by dihydropyrimidine dehydrogenase (NAD+) subunit PreA: preA (NOR97_05985).
  5,6-Dihydrouracil => 3-Ureidopropionate. 5,6-Dihydrouracil + H2O <=> 3-Ureidopropionate (R02269, EC 3.5.2.2). Catalysed by dihydropyrimidinase: hydA (NOR97_06000).

## Modules complete in this genome
  Valine/isoleucine biosynthesis, pyruvate => valine / 2-oxobutanoate => isoleucine (M00019)
  Pyrimidine degradation, uracil => beta-alanine, thymine => 3-aminoisobutanoate (M00046)
  Coenzyme A biosynthesis, pantothenate => CoA (M00120)
